bin59.mdl (vicru93/Community-scale-metabolic-modelling-in-AD): genome-scale metabolic model of an organism or community that the file does not name
File bin59.mdl.xml in the GitHub repository vicru93/Community-scale-metabolic-modelling-in-AD.

The model has 850 reactions, 823 metabolites and 803 genes. Metabolites by compartment: cytosol 742, extracellular space 81.
The model file names no subsystems; reactions are grouped by the subsystem or pathway that their identifiers have in BiGG, VMH, KEGG or MetaCyc, so a group may be only a fragment of its pathway.

Subsystems (reactions, genes):
- Exchange and demand reactions: 83, 0
- Reactions with no subsystem: 72, 214
- Glycerophospholipid metabolism: 70, 15
- Pyrimidine metabolism: 52, 43
- Transport: 49, 39
- Purine metabolism: 42, 32
- Fatty acid biosynthesis: 34, 19
- Galactose metabolism: 20, 20
- Porphyrin and chlorophyll metabolism: 18, 2
- Glycine, serine and threonine metabolism: 17, 32
- Glycolysis / Gluconeogenesis: 16, 33
- Histidine metabolism: 15, 9
- Arginine and proline metabolism: 14, 12
- Nicotinate and nicotinamide metabolism: 14, 25
- Starch and sucrose metabolism: 13, 29
- Pentose and glucuronate interconversions: 13, 21
- Pentose phosphate pathway: 13, 23
- Cysteine and methionine metabolism: 12, 19
- Lipopolysaccharide biosynthesis: 12, 2
- Terpenoid backbone biosynthesis: 11, 10
- Amino sugar and nucleotide sugar metabolism: 11, 22
- Alanine, aspartate and glutamate metabolism: 11, 16
- Phenylalanine, tyrosine and tryptophan biosynthesis: 10, 24
- Transport, extracellular: 10, 6
- Ubiquinone and other terpenoid-quinone biosynthesis: 10, 2
- Pantothenate and CoA biosynthesis: 9, 6
- Valine, leucine and isoleucine biosynthesis: 9, 8
- Peptidoglycan biosynthesis: 8, 10
- Murein Recycling: 8, 20
- Alternate Carbon Metabolism: 7, 14
- Cell Envelope Biosynthesis: 7, 5
- Glyoxylate and dicarboxylate metabolism: 7, 11
- Transport, Inner Membrane: 7, 70
- Cofactor and Prosthetic Group Biosynthesis: 7, 0
- One carbon pool by folate: 6, 7
- Fructose and mannose metabolism: 6, 7
- biotin biosynthesis I: 6, 6
- Pyruvate metabolism: 5, 12
- Lysine biosynthesis: 5, 6
- Inorganic Ion Transport and Metabolism: 5, 4
- Citrate cycle (TCA cycle): 4, 5
- Transport, Outer Membrane Porin: 4, 1
- Methane metabolism: 3, 4
- Carbon fixation in photosynthetic organisms: 3, 4
- Propanoate metabolism: 3, 6
- D-Glutamine and D-glutamate metabolism: 3, 6
- Glutathione metabolism: 3, 3
- D-Alanine metabolism: 3, 4
- Transport, Mitochondrial: 3, 4
- Glycerolipid metabolism: 3, 6
- Nitrogen metabolism: 3, 0
- superpathway of chorismate metabolism: 3, 0
- Amino Acid Metabolism: 2, 4
- Cysteine Metabolism: 2, 6
- Taurine and hypotaurine metabolism: 2, 2
- Phenylalanine metabolism: 2, 4
- Riboflavin metabolism: 2, 1
- Lipoic acid metabolism: 2, 2
- Valine, leucine and isoleucine degradation: 2, 4
- Murein Biosynthesis: 2, 8
- Biotin metabolism: 2, 1
- C5-Branched dibasic acid metabolism: 2, 6
- Tryptophan metabolism: 2, 2
- Thiamine metabolism: 2, 4
- Sulfur metabolism: 2, 1
- Folate biosynthesis: 2, 1
- Oxidative Phosphorylation: 2, 6
- Transport, Peroxisomal: 2, 0
- S-adenosyl-L-methionine cycle I: 1, 1
- superpathway of (Kdo)2-lipid A biosynthesis: 1, 2
- (aminomethyl)phosphonate degradation: 1, 2
- 2-deoxy-D-glucose 6-phosphate degradation: 1, 2
- Selenoamino acid metabolism: 1, 2
- Peptidoglycan Metabolism: 1, 2
- Purine and Pyrimidine Biosynthesis: 1, 2
- superoxide radicals degradation: 1, 2
- rubber biosynthesis: 1, 2
- heterolactic fermentation: 1, 2
- Citric Acid Cycle: 1, 6
- Methionine Metabolism: 1, 2
- Streptomycin biosynthesis: 1, 2
- Butanoate metabolism: 1, 2
- Nucleotide Metabolism: 1, 2
- beta-Alanine metabolism: 1, 2
- 9-decynoate biosynthesis: 1, 2
- sedoheptulose bisphosphate bypass: 1, 2
- Sphingolipid metabolism: 1, 4
- pyruvate fermentation to acetate and lactate I: 1, 2
- methylerythritol phosphate pathway I: 1, 2
- Entner-Doudoroff pathway III (semi-phosphorylative): 1, 2
- thioredoxin pathway: 1, 2
- thiazole biosynthesis I (facultative anaerobic bacteria): 1, 2
- glycogen degradation I: 1, 2
- thiazole component of thiamine diphosphate biosynthesis I: 1, 3
- Lysine degradation: 1, 0
- Nucleotide Salvage Pathway: 1, 0
- aminopropanol phosphate biosynthesis II: 1, 0
- L-lysine degradation VII: 1, 0
- Threonine and Lysine Metabolism: 1, 0
- Fatty acid elongation: 1, 0
- L-lysine biosynthesis I: 1, 0
- Teichoic acid biosynthesis: 1, 0
- Fatty Acid Metabolism: 1, 0
- Vitamin B6 metabolism: 1, 0

Biomass reaction GramNegativeBiomass: 0.0121667 DNA + 0.544167 Protein + 0.191167 mRNA + 0.00160004 CoA + 0.00160004 ACP + 0.00160004 NAD + 0.00160004 NADP + 0.00160004 K+ + 0.00160004 Mg + 0.00160004 fe3 + 0.00160004 Ca2+ + 0.00160004 Cl- + 0.00160004 Co2+ + 0.00160004 Cu2+ + 0.00160004 FAD + 0.00160004 Fe2+ + 0.00160004 Mn2+ + 0.00160004 Sulfate + 0.00160004 Zn2+ + 0.00160004 Pyridoxal phosphate + 0.00160004 Riboflavin + 0.00160004 S-Adenosyl-L-methionine + 0.00160004 10-Formyltetrahydrofolate + 0.00160004 Tetrahydrofolate + 0.00160004 5-Methyltetrahydrofolate + 0.00160004 GSH + 0.00160004 Heme + 0.00160004 Siroheme + 0.00160004 Spermidine + 0.00160004 Putrescine + 0.00160004 TPP + 0.00160004 Ubiquinone-8 + 0.00160004 2-Demethylmenaquinone 8 + 0.00160004 Menaquinone 8 + 0.00160004 Calomide + 0.0248035 Stearoylcardiolipin (B. subtilis) + 0.0248035 Phosphatidylglycerol dioctadecanoyl + 0.0248035 phosphatidylethanolamine dioctadecanoyl + 0.0320793 Lauroyl-KDO2-lipid IV(A) + 0.0320793 Bactoprenyl diphosphate + 0.0320793 Peptidoglycan polymer (n subunits) + 40 ATP + 40 H2O => 0.00160004 apo-ACP + 39.9984 Phosphate + 0.00160004 Dimethylbenzimidazole + 0.00160004 Cobinamide + 0.0320793 Peptidoglycan polymer (n-1 subunits) + 40 ADP + 40 H+ + Biomass